AGORA2 Staphylococcus aureus subsp aureus 21264: Biotin metabolism
Organism: Staphylococcus aureus subsp aureus 21264
4 reactions and 5 genes.

1. 8-amino-7-oxononanoate synthase (AOXSr), EC 2.3.1.47
   L-alanine + proton + Pimeloyl-CoA ⇌ 8-Amino-7-oxononanoate + Carbon dioxide + Coenzyme A  (cytosol)

2. adenosylmethionine-8-amino-7-oxononanoate transaminase (AMAOTr), EC 2.6.1.62
   8-Amino-7-oxononanoate + S-Adenosyl-L-methionine ⇌ S-Adenosyl-4-methylthio-2-oxobutanoate + 7,8-Diaminononanoate  (cytosol)
   Genes: 904746.3.322.peg

3. biotin-carboxyl-carrier-protein:carbon-dioxide ligase (ADP-forming) (BTNCLi)
   Holocarboxylase (biotin covalent bound to Lys residue of apoC) + ATP + Bicarbonate → ADP + Carboxybiotin-carboxyl-carrier protein + proton + hydrogenphosphate  (cytosol)
   Genes: SA21264_RS07540 and unknown gene and SA21264_RS07545 and SA21264_RS11330

4. Biotin synthase (BTS4), EC 2.8.1.6
   S-Adenosyl-L-methionine + Dethiobiotin + Sulfur → Biotin + 5-Deoxyadenosine + proton + L-methionine  (cytosol)
   Genes: 904746.3.321.peg

Genes: 904746.3.322.peg, SA21264_RS07540, SA21264_RS07545, SA21264_RS11330, 904746.3.321.peg